4-hydroxyacetophenone degradation in Roseicyclus elongatus
Subsystem of Roseibacterium-elongatum (paromita98/RECONSTRUCTION-OF-GENOME-SCALE-METABOLIC-MODEL), a genome-scale metabolic model of Roseicyclus elongatus. It holds 4 reactions and 8 genes.

- H2O + NAD + 4-Hydroxymuconic semialdehyde => 2 H+ + NADH + Maleylacetate in the cytosol. 4-Hydroxymuconic-semialdehyde:NAD+ oxidoreductase (EC 1.2.1.61), encoded by NZ_CP004372_1_1262292_1260877 or NZ_CP004372_1_1632638_1631514 or NZ_CP004372_1_2198498_2197077 or NZ_CP004372_1_2980606_2982090 or NZ_CP004372_1_3537424_3536006 or NZ_CP004372_1_561563_560139 or NZ_CP004372_1_776110_774680.
- H+ + NADH + Maleylacetate => NAD + 3-Oxoadipate in the cytosol. 3-oxoadipate:NAD+ oxidoreductase (EC 1.3.1.32), encoded by NZ_CP004372_1_1262262_1260847 or NZ_CP004372_1_1632638_1631514 or NZ_CP004372_1_2198498_2197077 or NZ_CP004372_1_3537424_3536006 or NZ_CP004372_1_561563_560139 or NZ_CP004372_1_776110_774680.
- H+ + NADPH + Maleylacetate => NADP + 3-Oxoadipate in the cytosol. 3-oxoadipate:NADP+ oxidoreductase (EC 1.3.1.32), encoded by NZ_CP004372_1_1262262_1260847 or NZ_CP004372_1_1632638_1631514 or NZ_CP004372_1_2198498_2197077 or NZ_CP004372_1_3537424_3536006 or NZ_CP004372_1_561563_560139 or NZ_CP004372_1_776110_774680.
- H+ + NADH + 5-Methylmaleylacetate => NAD + 2-Methyl-3-oxoadipate in the cytosol. maleylacetate reductase (EC 1.3.1.32), encoded by NZ_CP004372_1_1262262_1260847 or NZ_CP004372_1_1632638_1631514 or NZ_CP004372_1_2198498_2197077 or NZ_CP004372_1_3537424_3536006 or NZ_CP004372_1_561563_560139 or NZ_CP004372_1_776110_774680.

Genes: NZ_CP004372_1_1262262_1260847, NZ_CP004372_1_1632638_1631514, NZ_CP004372_1_2198498_2197077, NZ_CP004372_1_3537424_3536006, NZ_CP004372_1_561563_560139, NZ_CP004372_1_776110_774680, NZ_CP004372_1_1262292_1260877, NZ_CP004372_1_2980606_2982090